Lactobacillus saerimneri DSM 16049 (Tjmoutinho/Lactobacillus): Propanoate metabolism
Organism: Ligilactobacillus saerimneri DSM 16049
6 reactions and 6 genes.
The model file names no subsystems; reactions are grouped by the subsystem or pathway that their identifiers have in BiGG, VMH, KEGG or MetaCyc, so a group may be only a fragment of its pathway.

- Pyruvate + D-methylmalonyl-CoA <-> Oxaloacetate + Propionyl-CoA in the cytosol. (S)-2-Methyl-3-oxopropanoyl-CoA:pyruvate carboxyltransferase (EC 2.1.3.1), encoded by 1122153_._4_._peg_._884.
- Pyruvate + Malonyl-CoA <-> Acetyl-CoA + Oxaloacetate in the cytosol. Malonyl-CoA:pyruvate carboxytransferase (EC 2.1.3.1), encoded by 1122153_._4_._peg_._884.
- Phosphate + Propionyl-CoA <-> CoA + Propionyl phosphate in the cytosol. propanoyl-CoA:phosphate propanoyltransferase (EC 2.3.1.-, 2.3.1.222, 2.3.1.8), encoded by 1122153_._4_._peg_._665.
- ATP + Propionate <-> ADP + Propionyl phosphate in the cytosol. ATP:propanoate phosphotransferase (EC 2.7.2.1, 2.7.2.15), encoded by 1122153_._4_._peg_._179.
- NADP + CoA + 3-Oxopropanoate <-> NADPH + H+ + Malonyl-CoA in the cytosol. 3-oxopropanoate:NADP+ oxidoreductase (CoA-malonylating) (EC 1.2.1.-, 1.2.1.18, 1.2.1.75), encoded by 1122153_._4_._peg_._1091.
- NAD + 2-Hydroxybutyrate <-> NADH + H+ + 2-Oxobutyrate in the cytosol. 2-Hydroxybutyrate:NAD+ oxidoreductase (EC 1.1.1.27), encoded by 1122153_._4_._peg_._185 or 1122153_._4_._peg_._639.

Genes: 1122153_._4_._peg_._884, 1122153_._4_._peg_._1091, 1122153_._4_._peg_._665, 1122153_._4_._peg_._179, 1122153_._4_._peg_._185, 1122153_._4_._peg_._639